output_pathwaytools_ec042 (PaulineGHG/aucomana): 6-hydroxymethyl-dihydropterin diphosphate biosynthesis III (Chlamydia)
Organism: an organism or community that the file does not name
3 reactions and 3 genes.

1. GTP cyclohydrolase II
   3 H2O + GTP → 2 H+ + diphosphate + 2,5-diamino-6-(5-phospho-D-ribosylamino)pyrimidin-4(3H)-one + formate  (cytosol)
   Genes: EC042_1402

2. dihydroneopterin aldolase
   D-erythro-7,8-dihydroneopterin → 6-(hydroxymethyl)-7,8-dihydropterin + glycolaldehyde  (cytosol)
   Genes: EC042_3352

3. 2-amino-4-hydroxy-6-hydroxymethyldihydropteridi ne pyrophosphokinase
   6-(hydroxymethyl)-7,8-dihydropterin + ATP → H+ + (7,8-dihydropterin-6-yl)methyl diphosphate + AMP  (cytosol)
   Genes: EC042_0142